One subsystem of AGORA2 Escherichia coli DEC6A, a genome-scale metabolic model of Escherichia coli DEC6A, version 2.01: 23 reactions and 22 genes.

- 2 ATP + L-glutamine + H2O + Bicarbonate => 2 ADP + Carbamoyl phosphate + L-glutamate + 2 H+ + phosphate in the cytosol. Carbamoyl-Phosphate Synthase (Glutamine-Hydrolysing) (EC 6.3.5.5), encoded by 868160.3.10_4.peg or 868160.3.11_1.peg. Rhea 18636; KEGG R00575; MetaNetX MNXR96485.
- L-aspartate + Carbamoyl phosphate => N-Carbamoyl-L-aspartate + H+ + phosphate in the cytosol. aspartate carbamoyltransferase (EC 2.1.3.2), encoded by 868160.3.4939_5.peg. Rhea 20016; KEGG R01397; MetaNetX MNXR96080.
- (S)-dihydroorotate + H2O <=> N-Carbamoyl-L-aspartate + H+ in the cytosol. Dihydroorotase (EC 3.5.2.3), encoded by 868160.3.1262_6.peg. Rhea 24299; KEGG R01993; MetaNetX MNXR97428.
- ATP + L-glutamine + H2O + UTP => ADP + CTP + L-glutamate + 2 H+ + phosphate in the cytosol. CTP Synthase (Glutamine) (EC 6.3.4.2), encoded by 868160.3.3283_19.peg. Rhea 26429; KEGG R00573; MetaNetX MNXR96945.
- (S)-dihydroorotate + Ubiquinone-8 => Orotate + Ubiquinol-8 in the cytosol. dihydoorotic acid dehydrogenase (quinone8) (EC 1.3.5.2), encoded by 868160.3.1080_12.peg. MetaNetX MNXR68704.
- Orotate + 5-Phospho-alpha-D-ribose 1-diphosphate => Orotidine 5-phosphate + Diphosphate in the cytosol. Orotidine-5-phosphate pyrophosphate phosphoribosyltransferase (EC 2.4.2.10), encoded by 868160.3.4312_13.peg. MetaNetX MNXR69599.
- H+ + Orotidine 5-phosphate => CO2 + UMP in the cytosol. Orotidine-5-Phosphate Decarboxylase (EC 4.1.1.23), encoded by 868160.3.1533_14.peg. Rhea 11599; KEGG R00965; MetaNetX MNXR102190.
- (S)-dihydroorotate + Menaquinone 8 => Menaquinol 8 + Orotate in the cytosol. dihydroorotic acid (menaquinone-8) (EC 1.3.5.2), encoded by 868160.3.1080_12.peg. MetaNetX MNXR26702.
- ATP + Uridine => ADP + H+ + UMP in the cytosol. Uridine Kinase (ATP:Uridine) (EC 2.7.1.213, 2.7.1.48), encoded by ECDEC6A_RS13205 or WP_001295424.1 or (WP_000808392.1 or ECDEC6A_RS09840). KEGG R00964; MetaNetX MNXR105162.
- Cytidine + dCTP => CMP + dCDP + H+ in the cytosol. cytidine kinase (dCTP:Cytidine) (EC 2.7.1.48), encoded by ECDEC6A_RS13205 or (WP_000808392.1 or ECDEC6A_RS09840). MetaNetX MNXR73903.
- Cytidine + dUTP => CMP + dUDP + H+ in the cytosol. cytidine kinase (dUTP:Cytidine) (EC 2.7.1.48), encoded by ECDEC6A_RS13205 or (ECDEC6A_RS09840 or WP_000808392.1). MetaNetX MNXR73904.
- Cytidine + dATP => CMP + dADP + H+ in the cytosol. cytidine kinase (dATP:Cytidine) (EC 2.7.1.48), encoded by ECDEC6A_RS13205 or (WP_000808392.1 or ECDEC6A_RS09840). MetaNetX MNXR59265.
- Cytidine + dGTP => CMP + dGDP + H+ in the cytosol. cytidine kinase (dGTP:Cytidine) (EC 2.7.1.48), encoded by ECDEC6A_RS13205 or (ECDEC6A_RS09840 or WP_000808392.1). MetaNetX MNXR73843.
- Cytidine + dTTP => CMP + dTDP + H+ in the cytosol. cytidine kinase (dTTP:Cytidine) (EC 2.7.1.48), encoded by ECDEC6A_RS13205 or (WP_000808392.1 or ECDEC6A_RS09840). MetaNetX MNXR73844.
- GTP + Uridine => GDP + H+ + UMP in the cytosol. uridine kinase (GTP:Uridine) (EC 2.7.1.48), encoded by ECDEC6A_RS13205 or WP_001295424.1 or (ECDEC6A_RS09840 or WP_000808392.1). KEGG R00968; MetaNetX MNXR105163.
- ITP(3-) + Uridine => H+ + IDP(3-) + UMP in the cytosol. uridine kinase (ITP:Uridine) (EC 2.7.1.48), encoded by ECDEC6A_RS13205 or WP_001295424.1 or (ECDEC6A_RS09840 or WP_000808392.1). KEGG R00970; MetaNetX MNXR105164.
- Uridine + UTP => H+ + UDP + UMP in the cytosol. uridine kinase (UTP:Uridine) (EC 2.7.1.48), encoded by ECDEC6A_RS13205 or (ECDEC6A_RS09840 or WP_000808392.1). MetaNetX MNXR73712.
- dCTP + Uridine => dCDP + H+ + UMP in the cytosol. uridine kinase (dCTP:Uridine) (EC 2.7.1.48), encoded by ECDEC6A_RS13205 or (ECDEC6A_RS09840 or WP_000808392.1). MetaNetX MNXR73895.
- dUTP + Uridine => dUDP + H+ + UMP in the cytosol. uridine kinase (dUTP:Uridine) (EC 2.7.1.48), encoded by ECDEC6A_RS13205 or (ECDEC6A_RS09840 or WP_000808392.1). MetaNetX MNXR73896.
- dATP + Uridine => dADP + H+ + UMP in the cytosol. uridine kinase (dATP:Uridine) (EC 2.7.1.48), encoded by ECDEC6A_RS13205 or (WP_000808392.1 or ECDEC6A_RS09840). MetaNetX MNXR59266.
- dGTP + Uridine => dGDP + H+ + UMP in the cytosol. uridine kinase (dGTP:Uridine) (EC 2.7.1.48), encoded by ECDEC6A_RS13205 or (WP_000808392.1 or ECDEC6A_RS09840). MetaNetX MNXR73814.
- dTTP + Uridine => dTDP + H+ + UMP in the cytosol. uridine kinase (dTTP:Uridine) (EC 2.7.1.48), encoded by ECDEC6A_RS13205 or (ECDEC6A_RS09840 or WP_000808392.1). MetaNetX MNXR73845.
- alpha-D-Ribose 5-phosphate + uracil <=> H2O + Pseudouridine 5-phosphate in the cytosol. yUMP synthetase (EC 4.2.1.70), encoded by (ECDEC6A_RS07630 and ECDEC6A_RS11990) or (ECDEC6A_RS12665 and ECDEC6A_RS24185 and (ECDEC6A_RS10650 or WP_000079100.1) and (WP_000846343.1 or ECDEC6A_RS18585) and ECDEC6A_RS18245 and ECDEC6A_RS17665). MetaNetX MNXR70083.

Subsystem: Pyrimidine synthesis